# Cardiolipin Biosynthesis CL(i-12:0/a-17:0/i-15:0/a-13:0)[rac] (SMP0420059)

Organism: Mus musculus
Category: Metabolite Pathway / Metabolic

## Description
Cardiolipin (CL) is an important component of the inner mitochondrial membrane where it constitutes about 20% of the total lipid composition. It is essential for the optimal function of numerous enzymes that are involved in mitochondrial energy metabolism (Wikipedia). Cardiolipin biosynthesis occurs mainly in the mitochondria, but there also exists an alternative synthesis route for CDP-diacylglycerol that takes place in the endoplasmic reticulum. This second route may supplement this pathway. All membrane-localized enzymes are coloured dark green in the image. First, dihydroxyacetone phosphate (or glycerone phosphate) from glycolysis is used by the cytosolic enzyme glycerol-3-phosphate dehydrogenase [NAD(+)] to synthesize sn-glycerol 3-phosphate. Second, the mitochondrial outer membrane enzyme glycerol-3-phosphate acyltransferase esterifies an acyl-group to the sn-1 position of sn-glycerol 3-phosphate to form 1-acyl-sn-glycerol 3-phosphate (lysophosphatidic acid or LPA). Third, the enzyme 1-acyl-sn-glycerol-3-phosphate acyltransferase converts LPA into phosphatidic acid (PA or 1,2-diacyl-sn-glycerol 3-phosphate) by esterifying an acyl-group to the sn-2 position of the glycerol backbone. PA is then transferred to the inner mitochondrial membrane to continue cardiolipin synthesis. Fourth, magnesium-dependent phosphatidate cytidylyltransferase catalyzes the conversion of PA into CDP-diacylglycerol. Fifth, CDP-diacylglycerol--glycerol-3-phosphate 3-phosphatidyltransferase synthesizes phosphatidylglycerophosphate (PGP). Sixth, phosphatidylglycerophosphatase and protein-tyrosine phosphatase dephosphorylates PGP to form phosphatidylglycerol (PG). Last, cardiolipin synthase catalyzes the synthesis of cardiolipin by transferring a phosphatidyl group from a second CDP-diacylglycerol to PG. It requires a divalent metal cation cofactor.

## References
PMID 3027100, PMID 3755721, PMID 3015943, PMID 1721057, PMID 16682971, PMID 16141072